Folate biosynthesis in Ureaplasma urealyticum
Subsystem of 2130.41 (emmamglass/PATHGENN), a genome-scale metabolic model of Ureaplasma urealyticum. It holds 4 reactions and 1 gene.
The model file names no subsystems; reactions are grouped by the subsystem or pathway that their identifiers have in BiGG, VMH, KEGG or MetaCyc, so a group may be only a fragment of its pathway.
Gene identifiers with a prefix, such as uue:UUR10_0358, appear to be sequence matches in KEGG and can belong to other species.

1. Gtp 8,9-Hydrolase, EC 3.5.4.16
   H2O + GTP → Formamidopyrimidine nucleoside triphosphate + H+  (cytosol)
   Genes: uue:UUR10_0358

2. Formamidopyrimidine Nucleoside Triphosphate Amidohydrolase, EC 3.5.4.16
   H2O + Formamidopyrimidine nucleoside triphosphate ⇌ 2,5-Diaminopyrimidine nucleoside triphosphate + Formate + H+  (cytosol)
   Genes: uue:UUR10_0358

3. 2,5-Diaminopyrimidine Nucleoside Triphosphate Mutase, EC 3.5.4.16
   2,5-Diaminopyrimidine nucleoside triphosphate ⇌ 2,5-Diamino-6-(5'-triphosphoryl-3',4'-trihydroxy-2'-oxopentyl)- amino-4-oxopyrimidine  (cytosol)
   Genes: uue:UUR10_0358

4. 2-Amino-4-Hydroxy-6-(Erythro-1,2,3-Trihydroxypropyl) Dihydropteridine Triphosphate Hydrolase, EC 3.5.4.16
   2,5-Diamino-6-(5'-triphosphoryl-3',4'-trihydroxy-2'-oxopentyl)- amino-4-oxopyrimidine → 7,8-Dihydroneopterin 3'-triphosphate + H2O  (cytosol)
   Genes: uue:UUR10_0358